Pathway: Metabolic pathways - Ptychodera flava (part 8 of 12)
KEGG pathway pfll01100
Organism: Ptychodera flava (Eukaryotes > Animals > other Deuterostomes > Hemichordates)
The steps and any description are KEGG's general ones. This genome's genes are matched to them by orthology.

Further reactions
* Tetrahydrofolate <=> 5,10-Methenyltetrahydrofolate. 5'-Phosphoribosylglycinamide + 5,10-Methenyltetrahydrofolate + H2O <=> 5'-Phosphoribosyl-N-formylglycinamide + Tetrahydrofolate (R04326, EC 2.1.2.2). Catalysed by phosphoribosylamine--glycine ligase / phosphoribosylglycinamide formyltransferase / phosphoribosylformylglycinamidine cyclo-ligase: 139142197.
* Folate <=> Tetrahydrofolate. Tetrahydrofolate + 2 NADP+ <=> Folate + 2 NADPH + 2 H+ (R00940, EC 1.5.1.3). Catalysed by dihydrofolate reductase: 139116819.
* Dihydrofolate <=> Folate. Dihydrofolate + NADP+ <=> Folate + NADPH + H+ (R02236, EC 1.5.1.3). Catalysed by dihydrofolate reductase: 139116819.
* Methanethiol <=> Hydrogen sulfide. Methanethiol + Oxygen + H2O <=> Hydrogen sulfide + Formaldehyde + Hydrogen peroxide (R01851, EC 1.8.3.4). Catalysed by methanethiol oxidase: 139124466.
* Thiosulfate <=> Sulfite. Thiosulfate + Cyanide ion <=> Sulfite + Thiocyanate (R01931, EC 2.8.1.1). Catalysed by thiosulfate/3-mercaptopyruvate sulfurtransferase: 139145476, 139151380.
* ADP <=> AMP. ADP + H2O <=> AMP + Orthophosphate (R00122, EC 3.6.1.5). Catalysed by apyrase: 139119920, 139119925, 139120627.
* AMP <=> Adenosine. ATP + Adenosine <=> ADP + AMP (R00185, EC 2.7.1.20). Catalysed by adenosine kinase: 139122790.
* Adenosine <=> Adenine. Adenosine + Orthophosphate <=> Adenine + alpha-D-Ribose 1-phosphate (R01561, EC 2.4.2.1). Catalysed by purine-nucleoside phosphorylase: 139148215, 139148216, 139148761.
* AMP <=> Adenine. AMP + Diphosphate <=> Adenine + 5-Phospho-alpha-D-ribose 1-diphosphate (R00190, EC 2.4.2.7). Catalysed by adenine phosphoribosyltransferase: 139147322.
* P1,P4-Bis(5'-adenosyl)tetraphosphate <=> ATP. P1,P4-Bis(5'-adenosyl)tetraphosphate + H2O <=> ATP + AMP (R00184, EC 3.6.1.17). Catalysed by bis(5'-nucleosidyl)-tetraphosphatase: 139121076.
* ATP <=> AMP. ATP + H2O <=> AMP + Diphosphate (R00087, EC 3.6.1.9). Catalysed by ectonucleotide pyrophosphatase/phosphodiesterase family member 1/3: 139133143, 139133453, 139133454, 139133455.
* ATP <=> 3',5'-Cyclic AMP. ATP <=> 3',5'-Cyclic AMP + Diphosphate (R00089, EC 4.6.1.1). Catalysed by adenylate cyclase 2: 139148327; adenylate cyclase 3: 139115848; adenylate cyclase 5: 139140483; adenylate cyclase 8: 139115847; adenylate cyclase 9: 139130742; adenylate cyclase 10: 139145300.
* 3',5'-Cyclic AMP <=> AMP. 3',5'-Cyclic AMP + H2O <=> AMP (R00191, EC 3.1.4.17, 3.1.4.53). Catalysed by dual 3',5'-cyclic-AMP and -GMP phosphodiesterase 11: 139116724, 139122863; calcium/calmodulin-dependent 3',5'-cyclic nucleotide phosphodiesterase: 139143659; cGMP-dependent 3',5'-cyclic phosphodiesterase: 139131951, 139132029; high affinity cAMP-specific 3',5'-cyclic phosphodiesterase 7: 139133613; high affinity cAMP-specific and IBMX-insensitive 3',5'-cyclic phosphodiesterase 8: 139122144; cAMP and cAMP-inhibited cGMP 3',5'-cyclic phosphodiesterase 10: 139132396, 139143001; cGMP-inhibited 3',5'-cyclic phosphodiesterase A: 139122611.
* dATP <=> dADP. dATP + Pyruvate <=> dADP + Phosphoenolpyruvate (R01138, EC 2.7.1.40). Catalysed by pyruvate kinase: 139123538.
* dADP <=> dAMP. ATP + dAMP <=> ADP + dADP (R01547, EC 2.7.4.3). Catalysed by adenylate kinase: 139114469, 139115928, 139149262; adenylate kinase: 139121086; adenylate/nucleoside-diphosphate kinase: 139141845.
* dAMP <=> Deoxyadenosine. dAMP + H2O <=> Deoxyadenosine + Orthophosphate (R02088, EC 3.1.3.5, 3.1.3.89). Catalysed by 5'-nucleotidase: 139120064, 139121639, 139147968, 139151194; 5'-deoxynucleotidase: 139115264; 5'-nucleotidase: 139136176, 139142318, 139142544, 139142561, 139142562, 139142563, 139142889, 139143655.
* Deoxyadenosine <=> Deoxyinosine. Deoxyadenosine + H2O <=> Deoxyinosine + Ammonia (R02556, EC 3.5.4.4). Catalysed by adenosine deaminase: 139114604, 139116338; adenosine deaminase CECR1: 139123895, 139124084, 139124085, 139128159, 139128200, 139130361, 139147907, 139150482, 139152141, 139152147.
* Deoxyadenosine <=> Adenine. Deoxyadenosine + Orthophosphate <=> Adenine + 2-Deoxy-D-ribose 1-phosphate (R02557, EC 2.4.2.1). Catalysed by purine-nucleoside phosphorylase: 139148215, 139148216, 139148761.
* Sulfite <=> Sulfate. Sulfite + Oxygen + H2O <=> Sulfate + Hydrogen peroxide (R00533, EC 1.8.3.1). Catalysed by sulfite oxidase: 139145666, 139145667.
* Hydrogen sulfide <=> S-Sulfanylglutathione. Hydrogen sulfide + Glutathione + Quinone <=> S-Sulfanylglutathione + Hydroquinone (R11929, EC 1.8.5.8). Catalysed by eukaryotic sulfide quinone oxidoreductase: 139124183.
* S-Sulfanylglutathione <=> Sulfite. S-Sulfanylglutathione + Oxygen + H2O <=> Glutathione + Sulfite (R08678, EC 1.13.11.18). Catalysed by sulfur dioxygenase: 139129635.
* Cob(I)yrinate a,c diamide <=> Adenosyl cobyrinate a,c diamide. Cob(I)yrinate a,c diamide + ATP <=> Adenosyl cobyrinate a,c diamide + Triphosphate (R05220, EC 2.5.1.17). Catalysed by cob(I)alamin adenosyltransferase: 139144644.
* 1-(5'-Phosphoribosyl)-5-amino-4-imidazolecarboxamide <=> 5-Amino-4-imidazolecarboxyamide. 1-(5'-Phosphoribosyl)-5-amino-4-imidazolecarboxamide + Diphosphate <=> 5-Amino-4-imidazolecarboxyamide + 5-Phospho-alpha-D-ribose 1-diphosphate (R04378, EC 2.4.2.7). Catalysed by adenine phosphoribosyltransferase: 139147322.
* Hypoxanthine <=> Deoxyinosine. Deoxyinosine + Orthophosphate <=> Hypoxanthine + 2-Deoxy-D-ribose 1-phosphate (R02748, EC 2.4.2.1). Catalysed by purine-nucleoside phosphorylase: 139148215, 139148216, 139148761.
* IMP <=> Hypoxanthine. IMP + Diphosphate <=> Hypoxanthine + 5-Phospho-alpha-D-ribose 1-diphosphate (R01132, EC 2.4.2.8). Catalysed by hypoxanthine phosphoribosyltransferase: 139140383.
* IMP <=> GMP. IMP + Ammonia + NADP+ <=> GMP + NADPH + H+ (R01134, EC 1.7.1.7). Catalysed by GMP reductase: 139147285, 139147329.
* Dimethylallyl diphosphate <=> tRNA containing 6-isopentenyladenosine. Dimethylallyl diphosphate + tRNA adenine <=> Diphosphate + tRNA containing 6-isopentenyladenosine (R01122, EC 2.5.1.75). Catalysed by tRNA dimethylallyltransferase: 139134077.
* 3-Methyl-2-oxobutanoic acid <=> [Dihydrolipoyllysine-residue (2-methylpropanoyl)transferase] S-(2-methylpropanoyl)dihydrolipoyllysine. 3-Methyl-2-oxobutanoic acid + Enzyme N6-(lipoyl)lysine <=> [Dihydrolipoyllysine-residue (2-methylpropanoyl)transferase] S-(2-methylpropanoyl)dihydrolipoyllysine + CO2 (R01701, EC 1.2.4.4). Catalysed by 2-oxoisovalerate dehydrogenase E1 component subunit alpha: 139150046, 139150048, 139150050, 139150458; 2-oxoisovalerate dehydrogenase E1 component subunit beta: 139141715.
* 2-Oxobutanoate <=> 2-(alpha-Hydroxypropyl)thiamine diphosphate. 2-Oxobutanoate + Thiamin diphosphate <=> 2-(alpha-Hydroxypropyl)thiamine diphosphate + CO2 (R10996, EC 1.2.4.4). Catalysed by 2-oxoisovalerate dehydrogenase E1 component subunit alpha: 139150046, 139150048, 139150050, 139150458; 2-oxoisovalerate dehydrogenase E1 component subunit beta: 139141715.
* 2-(alpha-Hydroxypropyl)thiamine diphosphate <=> Enzyme N6-(S-propyldihydrolipoyl)lysine. 2-(alpha-Hydroxypropyl)thiamine diphosphate + Enzyme N6-(lipoyl)lysine <=> Enzyme N6-(S-propyldihydrolipoyl)lysine + Thiamin diphosphate (R10997, EC 1.2.4.4). Catalysed by 2-oxoisovalerate dehydrogenase E1 component subunit alpha: 139150046, 139150048, 139150050, 139150458; 2-oxoisovalerate dehydrogenase E1 component subunit beta: 139141715.
* (S)-3-Methyl-2-oxopentanoic acid <=> [Dihydrolipoyllysine-residue (2-methylpropanoyl)transferase] S-(2-methylbutanoyl)dihydrolipoyllysine. (S)-3-Methyl-2-oxopentanoic acid + Enzyme N6-(lipoyl)lysine <=> [Dihydrolipoyllysine-residue (2-methylpropanoyl)transferase] S-(2-methylbutanoyl)dihydrolipoyllysine + CO2 (R04225, EC 1.2.4.4). Catalysed by 2-oxoisovalerate dehydrogenase E1 component subunit alpha: 139150046, 139150048, 139150050, 139150458; 2-oxoisovalerate dehydrogenase E1 component subunit beta: 139141715.
* (S)-2-Methylbutanoyl-CoA <=> [Dihydrolipoyllysine-residue (2-methylpropanoyl)transferase] S-(2-methylbutanoyl)dihydrolipoyllysine. (S)-2-Methylbutanoyl-CoA + Enzyme N6-(dihydrolipoyl)lysine <=> CoA + [Dihydrolipoyllysine-residue (2-methylpropanoyl)transferase] S-(2-methylbutanoyl)dihydrolipoyllysine (R03174, EC 2.3.1.168). Catalysed by 2-oxoisovalerate dehydrogenase E2 component (dihydrolipoyl transacylase): 139139012.
* alpha-D-Glucose <=> D-Fructose (R00878, EC 5.3.1.5). Catalysed by xylose isomerase: 139133911.
* D-Fructose <=> D-Fructose 6-phosphate. ATP + D-Fructose <=> ADP + D-Fructose 6-phosphate (R00760, EC 2.7.1.1). Catalysed by hexokinase: 139120671, 139120681.
* D-Fructose <=> D-Fructose 1-phosphate. ATP + D-Fructose <=> ADP + D-Fructose 1-phosphate (R00866, EC 2.7.1.3). Catalysed by ketohexokinase: 139115200.
* D-Fructose 1-phosphate <=> Glycerone phosphate. D-Fructose 1-phosphate <=> Glycerone phosphate + D-Glyceraldehyde (R02568, EC 4.1.2.13). Catalysed by fructose-bisphosphate aldolase, class I: 139145690.
* alpha-D-Glucose <=> beta-D-Glucose (R01602, EC 5.1.3.3). Catalysed by aldose 1-epimerase: 139149248.
* beta-D-Glucose <=> beta-D-Glucose 6-phosphate. ATP + beta-D-Glucose <=> ADP + beta-D-Glucose 6-phosphate (R01600, EC 2.7.1.1). Catalysed by hexokinase: 139120671, 139120681.
* beta-D-Glucose <=> beta-D-Glucose 6-phosphate. beta-D-Glucose + ADP <=> beta-D-Glucose 6-phosphate + AMP (R09086, EC 2.7.1.147). Catalysed by ADP-dependent glucokinase: 139121284, 139121300, 139149630.
* alpha-D-Glucose <=> Dextrin. Dextrin + H2O <=> D-Glucose + Dextrin (R01791, EC 3.2.1.3). Catalysed by maltase-glucoamylase: 139120938.
* alpha-D-Glucose 6-phosphate <=> alpha-D-Glucose. alpha-D-Glucose 6-phosphate + H2O <=> alpha-D-Glucose + Orthophosphate (R01788, EC 3.1.3.9). Catalysed by glucose-6-phosphatase: 139117212.
* (Man)1 (Ser/Thr)1 <=> (GlcNAc)1 (Man)1 (Ser/Thr)1. UDP-N-acetyl-D-glucosamine + G13027 <=> UDP + G13026 (R07619, EC 2.4.1.-). Catalysed by beta-1,2-N-acetylglucosaminyltransferase: 139138540.
* CTP <=> CMP. CTP + H2O <=> CMP + Diphosphate (R00515, EC 3.6.1.9, 3.6.1.-). Catalysed by ectonucleotide pyrophosphatase/phosphodiesterase family member 1/3: 139133143, 139133453, 139133454, 139133455; putative bifunctional nucleoside triphosphate pyrophosphatase / methyltransferase: 139120596, 139141268, 139146244, 139146271.
* CMP <=> Cytidine. CMP + H2O <=> Cytidine + Orthophosphate (R00511, EC 3.1.3.5, 3.1.3.91). Catalysed by 5'-nucleotidase: 139120064, 139121639, 139147968, 139151194; 5'-nucleotidase: 139136176, 139142318, 139142544, 139142561, 139142562, 139142563, 139142889, 139143655; 7-methylguanosine nucleotidase: 139143747.
* Cytidine <=> Uridine. Cytidine + H2O <=> Uridine + Ammonia (R01878, EC 3.5.4.5). Catalysed by cytidine deaminase: 139130919, 139137708, 139137709, 139145656.
* Malonate <=> Malonyl-CoA. ATP + Malonate + CoA <=> AMP + Diphosphate + Malonyl-CoA (R12300, EC 6.2.1.76, 6.2.1.-). Catalysed by malonyl-CoA/methylmalonyl-CoA synthetase: 139147568.
* Uracil <=> Pseudouridine 5'-phosphate. Uracil + D-Ribose 5-phosphate <=> Pseudouridine 5'-phosphate + H2O (R01055, EC 4.2.1.70). Catalysed by pseudouridylate synthase / pseudouridine kinase: 139115252.
* CMP <=> Cytidine. ATP + Cytidine <=> ADP + CMP (R00513, EC 2.7.1.48). Catalysed by uridine kinase: 139133868, 139152829.
* CMP <=> Cytidine. UTP + Cytidine <=> UDP + CMP (R00516). Catalysed by uridine kinase: 139133868, 139152829.
* CMP <=> Cytidine. GTP + Cytidine <=> GDP + CMP (R00517, EC 2.7.1.48). Catalysed by uridine kinase: 139133868, 139152829.
* CMP <=> Cytidine. dATP + Cytidine <=> dADP + CMP (R01548). Catalysed by uridine kinase: 139133868, 139152829.
* CMP <=> Cytidine. dGTP + Cytidine <=> dGDP + CMP (R02091). Catalysed by uridine kinase: 139133868, 139152829.
* CMP <=> Cytidine. dCTP + Cytidine <=> dCDP + CMP (R02371). Catalysed by uridine kinase: 139133868, 139152829.
* CMP <=> Cytidine. dUTP + Cytidine <=> dUDP + CMP (R02372). Catalysed by uridine kinase: 139133868, 139152829.
* CTP <=> CDP. CTP + H2O <=> CDP + Orthophosphate (R00569, EC 3.6.1.5). Catalysed by apyrase: 139119920, 139119925, 139120627.
* CDP <=> CMP. ATP + CMP <=> ADP + CDP (R00512, EC 2.7.4.14). Catalysed by UMP-CMP kinase: 139139361.
* CDP <=> CMP. CDP + H2O <=> CMP + Orthophosphate (R00514, EC 3.6.1.5). Catalysed by apyrase: 139119920, 139119925, 139120627.
* dCTP <=> dCMP. dCTP + H2O <=> dCMP + Diphosphate (R01668, EC 3.6.1.12). Catalysed by dCTP diphosphatase: 139145369.
* UTP <=> UDP. UTP + H2O <=> UDP + Orthophosphate (R00159, EC 3.6.1.5). Catalysed by apyrase: 139119920, 139119925, 139120627.
* dUDP <=> dUMP. ATP + dUMP <=> ADP + dUDP (R02098, EC 2.7.4.9). Catalysed by dTMP kinase: 139119282.
* dUMP <=> dCMP. dCMP + H2O <=> dUMP + Ammonia (R01663, EC 3.5.4.12). Catalysed by dCMP deaminase: 139131483.
* L-Lysine + Biotin <=> Biocytin. Biocytin + H2O <=> Biotin + L-Lysine (R01077, EC 3.5.1.12). Catalysed by biotinidase: 139150993.
* (S)-2,3,4,5-Tetrahydropyridine-2-carboxylate <=> L-Pipecolate. L-Pipecolate + Oxygen <=> (S)-2,3,4,5-Tetrahydropyridine-2-carboxylate + Hydrogen peroxide (R02204, EC 1.5.3.7). Catalysed by sarcosine oxidase / L-pipecolate oxidase: 139144680, 139144681, 139144744.
* L-Serine <=> D-Serine (R00589, EC 5.1.1.18). Catalysed by serine racemase: 139121143, 139145331, 139145337, 139145339.
* D-Serine <=> Pyruvate. D-Serine <=> Pyruvate + Ammonia (R00221, EC 4.3.1.18). Catalysed by D-serine ammonia-lyase: 139119816.
* L-Serine <=> Dehydroalanine. L-Serine <=> Dehydroalanine + H2O (R00590, EC 4.3.1.17). Catalysed by L-serine/L-threonine ammonia-lyase: 139144786.
* L-Serine <=> L-Cysteine. L-Serine + Hydrogen sulfide <=> L-Cysteine + H2O (R00891, EC 4.2.1.22). Catalysed by cystathionine beta-synthase: 139116215.
* L-Serine <=> 5,10-Methylenetetrahydromethanopterin. L-Serine + 5,6,7,8-Tetrahydromethanopterin <=> 5,10-Methylenetetrahydromethanopterin + Glycine + H2O (R09099, EC 2.1.2.1). Catalysed by glycine hydroxymethyltransferase: 139124942, 139151256.
* Chitin <=> N-Acetyl-D-glucosamine. Chitin + H2O <=> N-Acetyl-D-glucosamine + Chitin (R01206, EC 3.2.1.14). Catalysed by chitinase: 139150785, 139150789, 139150792.
* N-Acetyl-D-glucosamine <=> N-Acetyl-D-mannosamine (R01207, EC 5.1.3.8). Catalysed by N-acylglucosamine 2-epimerase: 139135174.
* Chitin <=> Chitobiose. Chitin + H2O <=> Chitobiose + Chitin (R02334, EC 3.2.1.14). Catalysed by chitinase: 139150785, 139150789, 139150792.
* Chitobiose <=> N-Acetyl-D-glucosamine. Chitobiose + H2O <=> 2 N-Acetyl-D-glucosamine (R00022, EC 3.2.1.52). Catalysed by hexosaminidase: 139118239, 139121153, 139121154, 139121155, 139121156.
* Uroporphyrinogen I <=> Coproporphyrinogen I. Uroporphyrinogen I <=> Coproporphyrinogen I + 4 CO2 (R04972, EC 4.1.1.37). Catalysed by uroporphyrinogen decarboxylase: 139138871.
* Heme <=> Cytochrome c. Cytochrome c <=> Apocytochrome c + Heme (R02480, EC 4.4.1.17). Catalysed by cytochrome c heme-lyase: 139138994.
* Heme <=> Heme O. Heme + H2O + trans,trans-Farnesyl diphosphate <=> Heme O + Diphosphate (R07411, EC 2.5.1.141). Catalysed by heme o synthase: 139151122.
* Heme O <=> Heme A. Heme O + H2O + 2 Acceptor <=> Heme A + 2 Reduced acceptor (R07412, EC 1.17.99.9). Catalysed by heme a synthase: 139120200.
* L-Proline <=> Hydroxyproline. L-Proline + 2-Oxoglutarate + Oxygen <=> Hydroxyproline + Succinate + CO2 (R01252, EC 1.14.11.2). Catalysed by prolyl 4-hydroxylase: 139122864, 139130490, 139130807, 139131433, 139131434.
* Hydroxyproline <=> L-1-Pyrroline-3-hydroxy-5-carboxylate. Hydroxyproline + NAD+ <=> L-1-Pyrroline-3-hydroxy-5-carboxylate + NADH + H+ (R03291, EC 1.5.1.2). Catalysed by pyrroline-5-carboxylate reductase: 139116143.
* Hydroxyproline <=> L-1-Pyrroline-3-hydroxy-5-carboxylate. Hydroxyproline + NADP+ <=> L-1-Pyrroline-3-hydroxy-5-carboxylate + NADPH + H+ (R03293, EC 1.5.1.2). Catalysed by pyrroline-5-carboxylate reductase: 139116143.
* Hydroxyproline <=> L-1-Pyrroline-3-hydroxy-5-carboxylate. Hydroxyproline + Quinone <=> L-1-Pyrroline-3-hydroxy-5-carboxylate + Hydroquinone (R03295, EC 1.5.5.3). Catalysed by hydroxyproline dehydrogenase: 139145470.
* alpha-D-Ribose 1-phosphate <=> D-Ribose 5-phosphate (R01057, EC 5.4.2.2, 5.4.2.7). Catalysed by phosphoglucomutase: 139138531; phosphoglucomutase / phosphopentomutase: 139130760.
* UMP <=> UTP. UTP + H2O <=> UMP + Diphosphate (R00662, EC 3.6.1.9, 3.6.1.-). Catalysed by ectonucleotide pyrophosphatase/phosphodiesterase family member 1/3: 139133143, 139133453, 139133454, 139133455; putative bifunctional nucleoside triphosphate pyrophosphatase / methyltransferase: 139120596, 139141268, 139146244, 139146271.
* UMP <=> Uridine. UMP + H2O <=> Uridine + Orthophosphate (R00963, EC 3.1.3.5). Catalysed by 5'-nucleotidase: 139120064, 139121639, 139147968, 139151194; 5'-nucleotidase: 139136176, 139142318, 139142544, 139142561, 139142562, 139142563, 139142889, 139143655.
* UMP <=> Uridine. UTP + Uridine <=> UDP + UMP (R00967). Catalysed by uridine kinase: 139133868, 139152829.
* UMP <=> Uridine. GTP + Uridine <=> GDP + UMP (R00968, EC 2.7.1.48). Catalysed by uridine kinase: 139133868, 139152829.
* UMP <=> Uridine. ITP + Uridine <=> IDP + UMP (R00970). Catalysed by uridine kinase: 139133868, 139152829.
* UMP <=> Uridine. dGTP + Uridine <=> dGDP + UMP (R01880). Catalysed by uridine kinase: 139133868, 139152829.
* UMP <=> Uridine. dTTP + Uridine <=> dTDP + UMP (R02097). Catalysed by uridine kinase: 139133868, 139152829.
* UMP <=> Uridine. dCTP + Uridine <=> dCDP + UMP (R02327). Catalysed by uridine kinase: 139133868, 139152829.
* UMP <=> Uridine. dUTP + Uridine <=> dUDP + UMP (R02332). Catalysed by uridine kinase: 139133868, 139152829.
* Riboflavin <=> FMN. FMN + H2O <=> Riboflavin + Orthophosphate (R00548, EC 3.1.3.2). Catalysed by tartrate-resistant acid phosphatase type 5: 139137960, 139138753, 139138754, 139139119; low molecular weight phosphotyrosine protein phosphatase: 139139867, 139139870; lysosomal acid phosphatase: 139123156.
* FAD <=> FMN. FAD + H2O <=> AMP + FMN (R00160, EC 3.6.1.9). Catalysed by ectonucleotide pyrophosphatase/phosphodiesterase family member 1/3: 139133143, 139133453, 139133454, 139133455.
* Thiamin diphosphate <=> Thiamin monophosphate. Thiamin diphosphate + H2O <=> Thiamin monophosphate + Orthophosphate (R00615, EC 3.6.1.15). Catalysed by nucleoside-triphosphatase: 139149729.
* Thiamin diphosphate <=> Thiamin triphosphate. Thiamin triphosphate + H2O <=> Thiamin diphosphate + Orthophosphate (R00618, EC 3.6.1.28). Catalysed by thiamine-triphosphatase: 139147175.
* Thiamin diphosphate <=> Thiamin triphosphate. Thiamin diphosphate + ADP <=> Thiamin triphosphate + AMP (R11319, EC 2.7.4.3). Catalysed by adenylate kinase: 139114469, 139115928, 139149262.
* 1-Phosphatidyl-D-myo-inositol <=> Inositol 1-phosphate. 1-Phosphatidyl-D-myo-inositol + H2O <=> Inositol 1-phosphate + 1,2-Diacyl-sn-glycerol (R03332, EC 3.1.4.11, 4.6.1.13). Catalysed by phosphatidylinositol phospholipase C, gamma-1: 139147166; 1-phosphatidylinositol phosphodiesterase: 139126196, 139132123, 139132125, 139132126, 139132127, 139132128, 139132131, 139132132, 139132133, 139132134, 139132135, 139132136, 139132137; phosphatidylinositol phospholipase C, delta: 139144133, 139144134; phosphatidylinositol phospholipase C, beta: 139149802, 139149803; phosphatidylinositol phospholipase C, epsilon: 139120866; phosphatidylinositol phospholipase C, eta: 139136294.
* Inositol 1-phosphate <=> myo-Inositol. Inositol 1-phosphate + H2O <=> myo-Inositol + Orthophosphate (R01185, EC 3.1.3.25). Catalysed by myo-inositol-1(or 4)-monophosphatase: 139146971, 139147306.
* myo-Inositol <=> 2,4,6/3,5-Pentahydroxycyclohexanone. myo-Inositol + NAD+ <=> 2,4,6/3,5-Pentahydroxycyclohexanone + NADH + H+ (R01183, EC 1.1.1.18). Catalysed by myo-inositol 2-dehydrogenase / D-chiro-inositol 1-dehydrogenase: 139137556, 139137557, 139137558.
* myo-Inositol + CDP-diacylglycerol <=> 1-Phosphatidyl-D-myo-inositol. CDP-diacylglycerol + myo-Inositol <=> CMP + 1-Phosphatidyl-D-myo-inositol (R01802, EC 2.7.8.11). Catalysed by CDP-diacylglycerol--inositol 3-phosphatidyltransferase: 139145676, 139146343.
* 1-Phosphatidyl-D-myo-inositol <=> 1-Phosphatidyl-1D-myo-inositol 3-phosphate. ATP + 1-Phosphatidyl-D-myo-inositol <=> ADP + 1-Phosphatidyl-1D-myo-inositol 3-phosphate (R03362, EC 2.7.1.137, 2.7.1.154). Catalysed by phosphatidylinositol 3-kinase: 139121631; phosphatidylinositol-4-phosphate 3-kinase: 139137843, 139137876.
* 1-Phosphatidyl-D-myo-inositol <=> 1-Phosphatidyl-1D-myo-inositol 3-phosphate. 1-Phosphatidyl-1D-myo-inositol 3-phosphate + H2O <=> 1-Phosphatidyl-D-myo-inositol + Orthophosphate (R03363, EC 3.1.3.67). Catalysed by phosphatidylinositol-3,4,5-trisphosphate 3-phosphatase and dual-specificity protein phosphatase PTEN: 139123202.
* 1-Phosphatidyl-D-myo-inositol <=> 1-Phosphatidyl-1D-myo-inositol 4-phosphate. 1-Phosphatidyl-1D-myo-inositol 4-phosphate + H2O <=> 1-Phosphatidyl-D-myo-inositol + Orthophosphate (R11680, EC 3.1.3.-). Catalysed by phosphatidylinositol 4-phosphatase: 139148396; phosphatidylinositol 4-phosphatase: 139119860.
* 1-Phosphatidyl-1D-myo-inositol 4-phosphate <=> 1-Phosphatidyl-D-myo-inositol 4,5-bisphosphate. 1-Phosphatidyl-D-myo-inositol 4,5-bisphosphate + H2O <=> 1-Phosphatidyl-1D-myo-inositol 4-phosphate + Orthophosphate (R04404, EC 3.1.3.36). Catalysed by inositol polyphosphate 5-phosphatase INPP5B/F: 139142101; inositol polyphosphate 5-phosphatase INPP5E: 139152772; synaptojanin: 139140346.
* 1-Phosphatidyl-1D-myo-inositol 4-phosphate <=> 1-Phosphatidyl-1D-myo-inositol 3,4-bisphosphate. ATP + 1-Phosphatidyl-1D-myo-inositol 4-phosphate <=> ADP + 1-Phosphatidyl-1D-myo-inositol 3,4-bisphosphate (R05795, EC 2.7.1.154). Catalysed by phosphatidylinositol-4-phosphate 3-kinase: 139137843, 139137876.
* 1-Phosphatidyl-1D-myo-inositol 3,4-bisphosphate <=> 1-Phosphatidyl-1D-myo-inositol 3-phosphate. 1-Phosphatidyl-1D-myo-inositol 3,4-bisphosphate + H2O <=> 1-Phosphatidyl-1D-myo-inositol 3-phosphate + Orthophosphate (R07299, EC 3.1.3.66). Catalysed by inositol polyphosphate-4-phosphatase: 139131907.
* (GlcN)1 (Ino-P)1 <=> 6-(alpha-D-glucosaminyl)-1D-myo-inositol. G00144 + H2O <=> 6-(alpha-D-glucosaminyl)-1D-myo-inositol + Phosphatidate (R06623, EC 3.1.4.50). Catalysed by glycosylphosphatidylinositol phospholipase D: 139138120, 139145022.
* (GlcN)1 (Ino(acyl)-P)1 (Man)3 (EtN)1 (P)1 <=> (GlcN)1 (Ino(acyl)-P)1 (Man)4 (EtN)1 (P)1. Dolichyl phosphate D-mannose + G00149 <=> Dolichyl phosphate + G00140 (R07129, EC 2.4.1.-). Catalysed by GPI mannosyltransferase 4: 139118758, 139118905.
* (GlcN)1 (Ino(acyl)-P)1 (Man)4 (EtN)1 (P)1 <=> (GlcN)1 (Ino(acyl)-P)1 (Man)4 (EtN)2 (P)2. Phosphatidylethanolamine + G00140 <=> 1,2-Diacyl-sn-glycerol + G00141 (R05923, EC 2.7.-.-). Catalysed by GPI ethanolamine phosphate transferase 2/3 subunit F: 139143305; GPI ethanolamine phosphate transferase 3 subunit O: 139121776.
* (GlcN)1 (Ino(acyl)-P)1 (Man)4 (EtN)2 (P)2 <=> (GlcN)1 (Ino(acyl)-P)1 (Man)4 (EtN)3 (P)3. Phosphatidylethanolamine + G00141 <=> 1,2-Diacyl-sn-glycerol + G00151 (R05924, EC 2.7.-.-). Catalysed by GPI ethanolamine phosphate transferase 2/3 subunit F: 139143305; ethanolamine phosphate transferase 2 subunit G: 139138567.
* 2-Polyprenyl-6-methoxyphenol <=> 2-Polyprenyl-6-methoxy-1,4-benzoquinone. 2-Polyprenyl-6-methoxyphenol + Oxygen <=> 2-Polyprenyl-6-methoxy-1,4-benzoquinone + H2O (R08773, EC 1.14.13.-). Catalysed by 4-hydroxy-3-polyprenylbenzoate 5-hydroxylase / 2-methoxy-6-polyprenylphenol 4-hydroxylase: 139149194.
* 2-Polyprenyl-6-methoxy-1,4-benzoquinone <=> 2-Polyprenyl-3-methyl-6-methoxy-1,4-benzoquinone. 2-Polyprenyl-6-methoxy-1,4-benzoquinone + S-Adenosyl-L-methionine <=> 2-Polyprenyl-3-methyl-6-methoxy-1,4-benzoquinone + S-Adenosyl-L-homocysteine (R08774). Catalysed by 2-methoxy-6-polyprenyl-1,4-benzoquinol methylase: 139145207.
* L-Homocysteine <=> L-Methionine. S-Methyl-L-methionine + L-Homocysteine <=> 2 L-Methionine (R11063, EC 2.1.1.10). Catalysed by homocysteine S-methyltransferase: 139119267, 139119268, 139133388, 139133944, 139134015, 139134739, 139142405, 139142416.
* UDP-glucose <=> D-Glucose 1-phosphate. UDP-glucose + H2O <=> UMP + D-Glucose 1-phosphate (R00287, EC 3.6.1.9). Catalysed by ectonucleotide pyrophosphatase/phosphodiesterase family member 1/3: 139133143, 139133453, 139133454, 139133455.
* Sucrose <=> D-Glucose + D-Fructose. Sucrose + H2O <=> D-Fructose + D-Glucose (R00801, EC 3.2.1.20). Catalysed by alpha-glucosidase: 139127935, 139131473, 139150910; maltase-glucoamylase: 139120938; lysosomal alpha-glucosidase: 139151057, 139151062, 139151980, 139151981.
* alpha,alpha-Trehalose <=> D-Glucose. alpha,alpha-Trehalose + H2O <=> 2 D-Glucose (R00010, EC 3.2.1.28). Catalysed by alpha,alpha-trehalase: 139125292.
* Cellobiose <=> D-Glucose. Cellobiose + H2O <=> 2 D-Glucose (R00306, EC 3.2.1.21). Catalysed by beta-glucosidase: 139121195, 139121767, 139146304.
* Cellulose <=> Cellodextrin. Cellulose + H2O <=> Cellulose + Cellodextrin (R11307, EC 3.2.1.4). Catalysed by endoglucanase: 139115758, 139115761, 139115762, 139115922, 139115924, 139115926, 139116357, 139118506, 139127322, 139129265, 139129517, 139129518, 139129520, 139129527, 139129540, 139129705, 139130237, 139132761, 139132762, 139139992, 139140087, 139140144, 139140145, 139140163, 139140177, 139140185, 139143151, 139144515, 139144656, 139144657, 139144658, 139144660, 139144661, 139147066, 139147382, 139147577, 139147578.
* Cellodextrin <=> Cellobiose. Cellodextrin + (n-2) H2O <=> (n-2) D-Glucose + Cellobiose (R02887, EC 3.2.1.21). Catalysed by beta-glucosidase: 139121195, 139121767, 139146304.
* Cellodextrin <=> Cellobiose (R11308, EC 3.2.1.4). Catalysed by endoglucanase: 139115758, 139115761, 139115762, 139115922, 139115924, 139115926, 139116357, 139118506, 139127322, 139129265, 139129517, 139129518, 139129520, 139129527, 139129540, 139129705, 139130237, 139132761, 139132762, 139139992, 139140087, 139140144, 139140145, 139140163, 139140177, 139140185, 139143151, 139144515, 139144656, 139144657, 139144658, 139144660, 139144661, 139147066, 139147382, 139147577, 139147578.
* beta-D-Glucoside <=> D-Glucose. beta-D-Glucoside + H2O <=> D-Glucose + ROH (R03527, EC 3.2.1.21). Catalysed by beta-glucosidase: 139121195, 139121767, 139146304.
* UDP-glucuronate <=> D-Glucuronate. UDP-glucuronate + H2O <=> UDP + D-Glucuronate (R08615, EC 2.4.1.17). Catalysed by glucuronosyltransferase: 139114756, 139115593, 139118597, 139118618, 139118619, 139118756, 139123059, 139131464, 139132232, 139144643, 139146958, 139147192, 139147464, 139152724.
* D-Glucuronolactone <=> D-Glucarate. D-Glucuronolactone + NAD+ + 2 H2O <=> D-Glucarate + NADH + H+ (R02957, EC 1.2.1.3). Catalysed by aldehyde dehydrogenase (NAD+): 139122787, 139143560, 139143561, 139143563, 139143576; aldehyde dehydrogenase family 9 member A1: 139114435; aldehyde dehydrogenase family 7 member A1: 139121057.
* L-Arabitol <=> L-Arabinose. L-Arabitol + NAD+ <=> L-Arabinose + NADH + H+ (R01758, EC 1.1.1.21). Catalysed by aldehyde reductase: 139114947, 139114956, 139114968, 139119618, 139119965, 139119966, 139119968, 139119969, 139120490, 139120491, 139129667, 139134850, 139135619.
* L-Arabitol <=> L-Arabinose. L-Arabitol + NADP+ <=> L-Arabinose + NADPH + H+ (R01759, EC 1.1.1.21). Catalysed by aldehyde reductase: 139114947, 139114956, 139114968, 139119618, 139119965, 139119966, 139119968, 139119969, 139120490, 139120491, 139129667, 139134850, 139135619.
* (GlcNAc)3 (Man)3 (Asn)1 <=> (GlcNAc)3 (LFuc)1 (Man)3 (Asn)1. GDP-L-fucose + G00014 <=> GDP + G10770 (R09319, EC 2.4.1.68). Catalysed by glycoprotein 6-alpha-L-fucosyltransferase: 139149506.
* (Gal)1 (GlcNAc)3 (LFuc)1 (Man)3 (Asn)1 <=> (Gal)1 (GlcNAc)2 (LFuc)1 (Man)3 (Asn)1. G13057 + H2O <=> N-Acetyl-D-glucosamine + G13058 (R09323, EC 3.2.1.52). Catalysed by hexosaminidase: 139151683, 139151689.
* Indole-3-acetaldehyde <=> Indole-3-acetate. Indole-3-acetaldehyde + NAD+ + H2O <=> Indole-3-acetate + NADH + H+ (R02678, EC 1.2.1.3). Catalysed by aldehyde dehydrogenase (NAD+): 139122787, 139143560, 139143561, 139143563, 139143576; aldehyde dehydrogenase family 9 member A1: 139114435; aldehyde dehydrogenase family 7 member A1: 139121057.
* (Indol-3-yl)acetamide <=> Indole-3-acetate. (Indol-3-yl)acetamide + H2O <=> Indole-3-acetate + Ammonia (R03096, EC 3.5.1.4). Catalysed by amidase: 139134393, 139134395, 139135207, 139135214, 139135215, 139135216, 139135222, 139135226, 139135231, 139135232, 139135233, 139135234, 139135235.
* 3,4-Dihydroxyphenylacetaldehyde <=> 3,4-Dihydroxyphenylacetate. 3,4-Dihydroxyphenylacetaldehyde + NAD+ + H2O <=> 3,4-Dihydroxyphenylacetate + NADH + H+ (R03300, EC 1.2.1.5). Catalysed by aldehyde dehydrogenase (NAD(P)+): 139114705.
* 3,4-Dihydroxyphenylacetaldehyde <=> 3,4-Dihydroxyphenylacetate. 3,4-Dihydroxyphenylacetaldehyde + NADP+ + H2O <=> 3,4-Dihydroxyphenylacetate + NADPH + H+ (R03302, EC 1.2.1.5). Catalysed by aldehyde dehydrogenase (NAD(P)+): 139114705.
* L-Formylkynurenine <=> Formylanthranilate. L-Formylkynurenine + H2O <=> Formylanthranilate + L-Alanine (R03936, EC 3.7.1.3). Catalysed by kynureninase: 139116177.
* Formylanthranilate <=> Anthranilate. Formylanthranilate + H2O <=> Formate + Anthranilate (R00988, EC 3.5.1.9). Catalysed by arylformamidase: 139152441, 139152533.
* Anthranilate <=> L-Kynurenine. L-Kynurenine + H2O <=> Anthranilate + L-Alanine (R00987, EC 3.7.1.3). Catalysed by kynureninase: 139116177.
* L-Kynurenine <=> 4-(2-Aminophenyl)-2,4-dioxobutanoate. L-Kynurenine + 2-Oxoglutarate <=> 4-(2-Aminophenyl)-2,4-dioxobutanoate + L-Glutamate (R01956, EC 2.6.1.7). Catalysed by kynurenine---oxoglutarate transaminase / cysteine-S-conjugate beta-lyase / glutamine---phenylpyruvate transaminase: 139114713; kynurenine/2-aminoadipate aminotransferase: 139131671, 139131674.
* 3-Hydroxyanthranilate <=> Cinnavalininate. 2 3-Hydroxyanthranilate + 4 Oxygen <=> Cinnavalininate + 2 Superoxide + 2 Hydrogen peroxide + 2 H+ (R02670, EC 1.11.1.6). Catalysed by catalase: 139121860.
* Nicotinate D-ribonucleotide <=> Nicotinate. Nicotinate D-ribonucleotide + Diphosphate + ADP + Orthophosphate <=> Nicotinate + 5-Phospho-alpha-D-ribose 1-diphosphate + ATP + H2O + H+ (R01724, EC 6.3.4.21). Catalysed by nicotinate phosphoribosyltransferase: 139115611.
* Nicotinamide <=> 1-Methylnicotinamide. S-Adenosyl-L-methionine + Nicotinamide + H+ <=> S-Adenosyl-L-homocysteine + 1-Methylnicotinamide (R01269, EC 2.1.1.1). Catalysed by nicotinamide N-methyltransferase: 139119617, 139124018, 139126799, 139129321, 139130084, 139130091, 139130092, 139130098, 139130107, 139130108, 139130110, 139131235, 139131237, 139132171.
* Nicotinate D-ribonucleotide <=> Deamino-NAD+. Deamino-NAD+ + H2O <=> AMP + Nicotinate D-ribonucleotide (R03004, EC 3.6.1.22, 3.6.1.9). Catalysed by ectonucleotide pyrophosphatase/phosphodiesterase family member 1/3: 139133143, 139133453, 139133454, 139133455; NAD+ diphosphatase: 139121556, 139123131.
* Nicotinate D-ribonucleotide <=> Nicotinate D-ribonucleoside. Nicotinate D-ribonucleotide + H2O <=> Nicotinate D-ribonucleoside + Orthophosphate (R03346, EC 3.1.3.5). Catalysed by 5'-nucleotidase: 139120064, 139121639, 139147968, 139151194; 5'-nucleotidase: 139136176, 139142318, 139142544, 139142561, 139142562, 139142563, 139142889, 139143655.
* Nicotinate D-ribonucleoside <=> Nicotinate. Nicotinate D-ribonucleoside + Orthophosphate <=> Nicotinate + alpha-D-Ribose 1-phosphate + H+ (R02295, EC 2.4.2.1). Catalysed by purine-nucleoside phosphorylase: 139148215, 139148216, 139148761.
* Nicotinate D-ribonucleotide <=> Nicotinate D-ribonucleoside. Nicotinate D-ribonucleotide + ADP <=> Nicotinate D-ribonucleoside + ATP (R03347, EC 2.7.1.173). Catalysed by nicotinamide/nicotinate riboside kinase: 139121779.
